Nicotinate and nicotinamide metabolism in Corynebacterium argentoratense DSM 44202
Subsystem of 1348662.3 (emmamglass/Bacterial_Pathogens_GENRE_Database), a genome-scale metabolic model of Corynebacterium argentoratense DSM 44202. It holds 13 reactions and 13 genes.
The model file names no subsystems; reactions are grouped by the subsystem or pathway that their identifiers have in BiGG, VMH, KEGG or MetaCyc, so a group may be only a fragment of its pathway.
The model names genes by KEGG entries, such as caz:CARG_04470. These are probably homologs, not this organism's own genes.

1. Rxnbwi-19.X, EC 2.7.1.23
   NAD + ATP <=> NADP + ADP + H+  (cytosol)
   Genes: caz:CARG_04470

2. NAD diphosphatase, EC 3.6.1.22, 3.6.1.9
   H2O + NAD => Nicotinamide ribonucleotide + AMP + 2 H+  (cytosol)
   Genes: mpa:MAP_3299c or caz:CARG_01980

3. Atp:Nicotinamide-Nucleotide Adenylyltransferase, Nucleus, EC 2.7.7.1, 2.7.7.18
   ATP + Nicotinamide ribonucleotide <=> NAD + PPi  (cytosol)
   Genes: caz:CARG_07445 or mul:MUL_3692

4. Nicotinamide ribonucleotide phosphohydrolase, EC 3.1.3.5
   H2O + Nicotinamide ribonucleotide <=> N-Ribosylnicotinamide + Phosphate  (cytosol)
   Genes: fpla:A4U99_16375 or bana:BARAN1_0251

5. N-ribosylnicotinamide ribohydrolase, EC 3.2.2.-, 3.2.2.1
   H2O + N-Ribosylnicotinamide => beta-D-Ribofuranose + H+ + Nicotinamide  (cytosol)
   Genes: caz:CARG_07280

6. Nicotinamidase, EC 3.5.1.19, 3.5.1.4
   Nicotinamide + H2O <=> NH3 + Niacin  (cytosol)
   Genes: caz:CARG_08560

7. Nicotinate Phosphoribosyltransferase, EC 2.4.2.11
   Nicotinate ribonucleotide + PPi <=> Niacin + PRPP  (cytosol)
   Genes: caz:CARG_01535 or aaxa:NCTC10138_01451

8. Nicotinate D-ribonucleoside:orthophosphate ribosyltransferase, EC 2.4.2.1
   Nicotinate D-ribonucleoside + Phosphate <=> H+ + Niacin + Ribose 1-phosphate  (cytosol)
   Genes: caz:CARG_07780

9. N-Ribosylnicotinamide:orthophosphate ribosyltransferase, EC 2.4.2.1
   Phosphate + N-Ribosylnicotinamide <=> H+ + Nicotinamide + Ribose 1-phosphate  (cytosol)
   Genes: caz:CARG_07780

10. Deamino-NAD+ nucleotidohydrolase, EC 3.6.1.22, 3.6.1.9
   Deamido-NAD + H2O <=> AMP + 2 H+ + Nicotinate ribonucleotide  (cytosol)
   Genes: mpa:MAP_3299c or caz:CARG_01980

11. Atp:Nicotinamide-Nucleotide Adenylyltransferase, Nucleus, EC 2.7.7.1, 2.7.7.18
   ATP + Nicotinate ribonucleotide => PPi + Deamido-NAD  (cytosol)
   Genes: caz:CARG_07445 or mul:MUL_3692

12. Nad(+) Synthetase, EC 6.3.1.5, 6.3.5.1
   ATP + NH3 + Deamido-NAD => NAD + PPi + AMP + 2 H+  (cytosol)
   Genes: caz:CARG_08220

13. Nicotinate D-ribonucleotide phosphohydrolase, EC 3.1.3.5
   H2O + Nicotinate ribonucleotide => Nicotinate D-ribonucleoside + Phosphate  (cytosol)
   Genes: fpla:A4U99_16375 or bana:BARAN1_0251